Heme synthesis in Streptococcus parasanguinis SK236
Subsystem of AGORA2 Streptococcus parasanguinis SK236, a genome-scale metabolic model of Streptococcus parasanguinis SK236, version 2.01. It holds 7 reactions and 1 gene.

- Fe2+ + Protoporphyrin => 2 H+ + Protoheme in the cytosol. Ferrochelatase, Cytosol, no gene assigned. MetaNetX MNXR70157.
- L-Glutamate 1-semialdehyde <=> 5-Amino-4-oxopentanoate in the cytosol. glutamate-1-semialdehyde aminotransferase (EC 5.4.3.8), no gene assigned. MetaNetX MNXR2422.
- 2 5-Amino-4-oxopentanoate => 2 H2O + H+ + Porphobilinogen in the cytosol. Porphobilinogen Synthase (EC 4.2.1.24), no gene assigned. Rhea 24067; KEGG R00036; MetaNetX MNXR103095.
- H2O + 4 Porphobilinogen => Hydroxymethylbilane + 4 Ammonium in the cytosol. Hydroxymethylbilane Synthase (EC 2.5.1.61, 4.3.1.8), no gene assigned. Rhea 13188; KEGG R00084; MetaNetX MNXR100658.
- Hydroxymethylbilane => H2O + Uroporphyrinogen III in the cytosol. Uroporphyrinogen-Iii Synthase (EC 4.2.1.75), no gene assigned. KEGG R03165; MetaNetX MNXR105139.
- 4 H+ + Uroporphyrinogen III => 4 CO2 + Coproporphyrinogen III in the cytosol. Uroporphyrinogen Decarboxylase (Uroporphyrinogen Iii) (EC 4.1.1.37), no gene assigned. KEGG R03197; MetaNetX MNXR105140.
- Coproporphyrinogen III + 2 H+ + O2 => 2 CO2 + 2 H2O + Protoporphyrinogen IX in the cytosol. Coproporphyrinogen Oxidase (O2 Required) (EC 1.3.3.3), encoded by HMPREF9962_RS01190. Rhea 18260; KEGG R03220; MetaNetX MNXR96880.